One subsystem of zeta_proteobacterium_SCGC_AB-137-I08_SEED_model (sandialabs/RetSynth), a genome-scale metabolic model of an organism or community that the file does not name: 7 reactions and 5 genes.
The model file names no subsystems; reactions are grouped by the subsystem or pathway that their identifiers have in BiGG, VMH, KEGG or MetaCyc, so a group may be only a fragment of its pathway.

1. (S)-3-Hydroxyisobutyryl-CoA hydro-lyase, EC 4.2.1.17
   Methacrylyl-CoA + H2O <-> (S)-3-Hydroxyisobutyryl-CoA  (cytosol_0)
   Genes: kb|g.29778.CDS.406 or kb|g.29778.CDS.421

2. (2S,3S)-3-hydroxy-2-methylbutanoyl-CoA:NAD+ oxidoreductase, EC 1.1.1.35
   2-methyl-3-hydroxy-butyryl-CoA + NAD <-> H+ + 2-Methylacetoacetyl-CoA + NADH  (cytosol_0)
   Genes: unknown gene and (kb|g.29778.CDS.406 or kb|g.29778.CDS.251)

3. Propanoyl-CoA:acetyl-CoA C-acyltransferase, EC 2.3.1.16
   Propionyl-CoA + Acetyl-CoA <-> 2-Methylacetoacetyl-CoA + CoA  (cytosol_0)
   Genes: kb|g.29778.CDS.673

4. L-Leucine:2-oxoglutarate aminotransferase, EC 2.6.1.6
   2-Oxoglutarate + L-Leucine <-> 4MOP + L-Glutamate  (cytosol_0)
   Genes: kb|g.29778.CDS.526

5. L-Isoleucine:2-oxoglutarate aminotransferase, EC 2.6.1.42
   2-Oxoglutarate + L-Isoleucine <-> 3MOP + L-Glutamate  (cytosol_0)
   Genes: kb|g.29778.CDS.526

6. L-Valine:2-oxoglutarate aminotransferase, EC 2.6.1.6
   2-Oxoglutarate + L-Valine <-> 3-Methyl-2-oxobutanoate + L-Glutamate  (cytosol_0)
   Genes: kb|g.29778.CDS.526

7. (2S,3S)-3-Hydroxy-2-methylbutanoyl-CoA hydro-liase, EC 4.2.1.17
   2-methyl-3-hydroxy-butyryl-CoA <-> H2O + Tiglyl-CoA  (cytosol_0)
   Genes: kb|g.29778.CDS.406 or kb|g.29778.CDS.421

Genes: kb|g.29778.CDS.406, kb|g.29778.CDS.421, kb|g.29778.CDS.251, kb|g.29778.CDS.526, kb|g.29778.CDS.673

Subsystem: Valine, leucine and isoleucine degradation